Pathway: Vitamin B6 metabolism - Nocardioides sp. JQ2195
KEGG pathway noca00750
Organism: Nocardioides sp. JQ2195 (Prokaryotes > Bacteria > Actinomycetota > Nocardioides)
Projected from a reference pathway through KEGG orthologs, so not all of it need apply to this organism.
Only part of this genome's gene assignments is listed here.
Class: Metabolism > Metabolism of cofactors and vitamins

Reactions:
  2-Oxo-3-hydroxy-4-phosphobutanoate <=> O-Phospho-4-hydroxy-L-threonine. O-Phospho-4-hydroxy-L-threonine + 2-Oxoglutarate <=> 2-Oxo-3-hydroxy-4-phosphobutanoate + L-Glutamate (R05085, EC 2.6.1.52). Catalysed by phosphoserine aminotransferase: ncot_16660.
  Pyridoxine phosphate => Pyridoxal phosphate. Pyridoxine phosphate + Oxygen <=> Hydrogen peroxide + Pyridoxal phosphate (R00278, EC 1.4.3.5). Catalysed by pyridoxamine 5'-phosphate oxidase: pdxH (ncot_16620).
  D-Ribose 5-phosphate + D-Glyceraldehyde 3-phosphate + L-Glutamine => Pyridoxal phosphate. D-Ribose 5-phosphate + D-Glyceraldehyde 3-phosphate + L-Glutamine <=> Pyridoxal phosphate + L-Glutamate + 3 H2O + Orthophosphate (R10089, EC 4.3.3.6). Catalysed by pyridoxal 5'-phosphate synthase pdxS subunit: pdxS (ncot_10160); pyridoxal 5'-phosphate synthase pdxT subunit: pdxT (ncot_10110).
  Pyridoxal => Pyridoxal phosphate. ATP + Pyridoxal <=> ADP + Pyridoxal phosphate (R00174, EC 2.7.1.35). Catalysed by pyridoxine kinase: pdxY (ncot_03030).
  Pyridoxine <=> Pyridoxal. Pyridoxine + Oxygen <=> Pyridoxal + Hydrogen peroxide (R01711, EC 1.4.3.5). Catalysed by pyridoxamine 5'-phosphate oxidase: pdxH.
  Pyridoxine => Pyridoxine phosphate. ATP + Pyridoxine <=> ADP + Pyridoxine phosphate (R01909, EC 2.7.1.35). Catalysed by pyridoxine kinase: pdxY.
  Pyridoxamine phosphate => Pyridoxal phosphate. Pyridoxamine phosphate + H2O + Oxygen <=> Pyridoxal phosphate + Ammonia + Hydrogen peroxide (R00277, EC 1.4.3.5). Catalysed by pyridoxamine 5'-phosphate oxidase: pdxH.
  Pyridoxamine <=> Pyridoxal. Pyridoxamine + H2O + Oxygen <=> Pyridoxal + Ammonia + Hydrogen peroxide (R01710, EC 1.4.3.5). Catalysed by pyridoxamine 5'-phosphate oxidase: pdxH.
  Pyridoxamine => Pyridoxamine phosphate. ATP + Pyridoxamine <=> ADP + Pyridoxamine phosphate (R02493, EC 2.7.1.35). Catalysed by pyridoxine kinase: pdxY.

Modules complete in this genome:
  Pyridoxal phosphate biosynthesis, R5P + glyceraldehyde-3P + glutamine => pyridoxal-P (M00916)
